Alanine, aspartate and glutamate metabolism in Brucella melitensis (strain M5-90)
Subsystem of Path2Models BMID000000140555, a genome-scale metabolic model of Brucella melitensis (strain M5-90). It holds 27 reactions and 31 genes.
The model assigns no subsystems; reactions are grouped by the KEGG pathway of their KEGG reaction, so a group may be only a fragment of its pathway. Arrows are two-way because the pipeline did not curate directions.

- H2O + L-glutamine zwitterion + 5-phosphoribosyl diphosphate <=> diphosphate(3-) + 5-phosphonato-D-ribosylaminium(1-) + L-glutamate in the intracellular. 5-phosphoribosylamine:diphosphate phospho-alpha-D-ribosyltransferase (glutamate-amidating) (EC 2.4.2.14), encoded by BM590_A0466.
- H2O + 2 ATP + L-glutamine zwitterion + bicarbonate <=> 2 H(+) + carbamoyl phosphate(2-) + 2 ADP + L-glutamate + phosphate in the intracellular. hydrogen-carbonate:L-glutamine amido-ligase (ADP-forming, carbamate-phosphorylating) (EC 6.3.5.5), encoded by BM590_A1482 or BM590_A1487.
- H(+) + N-carbamoyl-L-aspartate(2-) + phosphate <=> carbamoyl phosphate(2-) + L-aspartate(1-) in the intracellular. carbamoyl-phosphate:L-aspartate carbamoyltransferase (EC 2.1.3.2), encoded by BM590_B0571.
- H(+) + IMP(2-) + L-aspartate(1-) + GTP <=> 2 H(+) + GDP(2-) + N(6)-(1,2-dicarboxylatoethyl)-AMP(4-) + phosphate in the intracellular. IMP:L-aspartate ligase (GDP-forming) (EC 6.3.4.4), encoded by BM590_A1675.
- AMP + fumarate(2-) <=> N(6)-(1,2-dicarboxylatoethyl)-AMP(4-) in the intracellular. N6-(1,2-dicarboxyethyl)AMP AMP-lyase (fumarate-forming) (EC 4.3.2.2), encoded by BM590_A0856.
- NH4(+) + L-aspartate(1-) <=> L-asparagine zwitterion + H2O in the intracellular. L-Asparagine amidohydrolase (EC 3.5.1.1, 3.5.1.38, 3.5.5.4), encoded by BM590_A1946 or BM590_A1948.
- H(+) + diphosphate(3-) + AMP + L-asparagine zwitterion <=> NH4(+) + ATP + L-aspartate(1-) in the intracellular. L-aspartate:ammonia ligase (AMP-forming) (EC 6.3.1.1, 6.3.5.4), encoded by BM590_A1946 or BM590_A1948.
- oxaloacetate + L-glutamate <=> 2-oxoglutarate + L-aspartate(1-) in the intracellular. L-Aspartate:2-oxoglutarate aminotransferase (EC 2.6.1.1), encoded by BM590_A1493.
- H(+) + 2-oxoglutarate + L-glutamine zwitterion + NADPH <=> NADP(+) + 2 L-glutamate in the intracellular. L-Glutamate:NADP+ oxidoreductase (transaminating) (EC 1.4.1.13), encoded by BM590_A0311 or BM590_B0054 or BM590_B0055 or BM590_A0235 or BM590_A1493 or BM590_A1811.
- H(+) + NADH(2-) + 2-oxoglutarate + L-glutamine zwitterion <=> NAD(+) + 2 L-glutamate in the intracellular. L-glutamate:NAD+ oxidoreductase (transaminating) (EC 1.4.1.14), encoded by BM590_A0311 or BM590_B0054 or BM590_B0055 or BM590_A0235 or BM590_A1493 or BM590_A1811.
- H2O + NAD(+) + L-glutamate <=> H(+) + NADH(2-) + NH4(+) + 2-oxoglutarate in the intracellular. L-glutamate:NAD+ oxidoreductase (deaminating) (EC 1.4.1.2, 1.4.1.3, 1.4.1.4), encoded by BM590_A1811 or BM590_A0235 or BM590_A0311 or BM590_A1493 or BM590_B0054 or BM590_B0055.
- H2O + NADP(+) + L-glutamate <=> H(+) + NH4(+) + 2-oxoglutarate + NADPH in the intracellular. L-Glutamate:NADP+ oxidoreductase (deaminating) (EC 1.4.1.13, 1.4.1.2, 1.4.1.3, 1.4.1.4), encoded by BM590_A0235 or BM590_A0311 or BM590_A1493 or BM590_A1811 or BM590_B0054 or BM590_B0055.
- 4-oxobutanoate + L-glutamate <=> 4-aminobutanoate + 2-oxoglutarate in the intracellular. 4-aminobutanoate:2-oxoglutarate aminotransferase (EC 2.6.1.19), encoded by BM590_A0200.
- H(+) + L-glutamate <=> CO(2) + 4-aminobutanoate in the intracellular. L-glutamate 1-carboxy-lyase (4-aminobutanoate-forming) (EC 4.1.1.15, 4.1.1.19), encoded by BM590_B0325 or BM590_B0326.
- 4-oxobutanoate + L-alanine zwitterion <=> 4-aminobutanoate + pyruvate in the intracellular. 4-aminobutyrate transaminase (pyruvate dependent) (EC 2.6.1.-, 2.6.1.96), encoded by BM590_A0200.
- pyruvate + L-glutamate <=> 2-oxoglutarate + L-alanine zwitterion in the intracellular. L-Alanine:2-oxoglutarate aminotransferase (EC 2.6.1.2), encoded by BM590_A1493.
- NH4(+) + fumarate(2-) <=> L-aspartate(1-) in the intracellular. L-Aspartate ammonia-lyase (EC 3.5.1.38, 4.3.1.1), encoded by BM590_A1944.
- H(+) + diphosphate(3-) + AMP + (N(omega)-L-arginino)succinate(1-) <=> L-citrulline zwitterion + ATP + L-aspartate(1-) in the intracellular. L-Citrulline:L-aspartate ligase (AMP-forming) (EC 6.3.4.5), encoded by BM590_A0074.
- H2O + ATP + L-glutamine zwitterion + L-aspartate(1-) <=> H(+) + diphosphate(3-) + AMP + L-asparagine zwitterion + L-glutamate in the intracellular. L-aspartate:L-glutamine amido-ligase (AMP-forming) (EC 6.3.5.4), encoded by BM590_A1946 or BM590_A1948 or BM590_A0311 or BM590_B0054 or BM590_B0055.
- H(+) + L-glutamine zwitterion + ADP + phosphate <=> NH4(+) + ATP + L-glutamate in the intracellular. L-Glutamate:ammonia ligase (ADP-forming) (EC 6.3.1.2), encoded by BM590_A1005 or BM590_B0698 or BM590_B0731 or BM590_B0329 or BM590_B0330.
- H2O + L-glutamine zwitterion <=> NH4(+) + L-glutamate in the intracellular. L-Glutamine amidohydrolase (EC 1.4.1.13, 1.4.7.1, 3.5.1.2, 3.5.1.38, 4.3.3.6, 6.3.5.4, 6.3.5.5), encoded by BM590_B0329 or BM590_B0330 or BM590_A1005 or BM590_B0698 or BM590_B0731.
- 2 H2O + (S)-1-pyrroline-5-carboxylate + NAD(+) <=> H(+) + NADH(2-) + L-glutamate in the intracellular. (S)-1-pyrroline-5-carboxylate:NAD+ oxidoreductase (EC 1.5.1.-, 1.5.1.12), encoded by BM590_B0689.
- 2 H2O + (S)-1-pyrroline-5-carboxylate + NADP(+) <=> H(+) + NADPH + L-glutamate in the intracellular. (S)-1-pyrroline-5-carboxylate:NADP+ oxidoreductase (EC 1.5.1.12), encoded by BM590_B0689.
- L-glutamine zwitterion + beta-D-fructofuranose 6-phosphate(2-) <=> 2-ammonio-2-deoxy-D-glucopyranose 6-phosphate(1-) + L-glutamate in the intracellular. L-glutamine:D-fructose-6-phosphate isomerase (deaminating) (EC 2.6.1.16), encoded by BM590_B0554 or BM590_B0876.
- 2 H(+) + NADH(2-) + succinate(2-) <=> 4-oxobutanoate + H2O + NAD(+) in the intracellular. Succinate-semialdehyde:NAD+ oxidoreductase (EC 1.2.1.16, 1.2.1.24), encoded by BM590_A1631 or BM590_B0368 or BM590_B1088.
- 2 H(+) + succinate(2-) + NADPH <=> 4-oxobutanoate + H2O + NADP(+) in the intracellular. Succinate-semialdehyde:NADP+ oxidoreductase (EC 1.2.1.16, 1.2.1.79), encoded by BM590_A1631 or BM590_B0368 or BM590_B1088.
- L-argininium(1+) + fumarate(2-) <=> (N(omega)-L-arginino)succinate(1-) in the intracellular. 2-(Nomega-L-arginino)succinate arginine-lyase (fumarate-forming) (EC 4.3.2.1), encoded by BM590_A1968.

Genes: BM590_A0466, BM590_A0856, BM590_A1675, BM590_A1482, BM590_A1487, BM590_B0571, BM590_A1946, BM590_A1948, BM590_A1493, BM590_A0074, BM590_A1944, BM590_A1968, BM590_A1631, BM590_B0368, BM590_B1088, BM590_A0311, BM590_B0054, BM590_B0055, BM590_A0235, BM590_A1811, BM590_B0325, BM590_B0326, BM590_A1005, BM590_B0698, BM590_B0731, BM590_B0329, BM590_B0330, BM590_B0689, BM590_B0554, BM590_B0876, BM590_A0200